One subsystem of . (ModelSEED/MicrobiomeNotebooks), a genome-scale metabolic model of Clostridium sporogenes ATCC 15579: 3 reactions and 2 genes.
The model file names no subsystems; reactions are grouped by the subsystem or pathway that their identifiers have in BiGG, VMH, KEGG or MetaCyc, so a group may be only a fragment of its pathway.

reaction | equation | compartment | EC | gene rule | PMID
Biotin:CoA ligase (AMP-forming) | ATP + BIOT -> PPi + Biotinyl-5-AMP | cytosol | 6.2.1.11, 6.3.4.10, 6.3.4.11 | IBJDOL_05990 | -
Biotinyl-5'-AMP:apo-[carboxylase] ligase (AMP-forming) | Biotinyl-5-AMP + Apo-[carboxylase] <-> AMP + H+ + Holo-[carboxylase] | cytosol | 6.3.4.10, 6.3.4.11, 6.3.4.15 | IBJDOL_05990 | -
7,8-Diaminononanoate:carbon-dioxide cyclo-ligase | ATP + CO2 + 7-8-Diaminononanoate -> ADP + Phosphate + 3 H+ + Dethiobiotin | cytosol | 6.3.3.3 | IBJDOL_11770 | -

Subsystem: Biotin metabolism